One subsystem of Path2Models BMID000000141407, a genome-scale metabolic model of Nitrosomonas europaea (strain ATCC 19718 / NBRC 14298): 6 reactions and 1 gene.
The model assigns no subsystems; reactions are grouped by the KEGG pathway of their KEGG reaction, so a group may be only a fragment of its pathway. Arrows are two-way because the pipeline did not curate directions.

1. 4,5:9,10-diseco-3-hydroxy-5,9,17-trioxoandrosta-1(10),2-diene-4-oate hydrolase ( (2Z,4Z)-2-hydroxyhexa-2,4-dienoate-forming), EC 3.7.1.17
   H2O + 3-Hydroxy-5,9,17-trioxo-4,5:9,10-disecoandrosta-1(10),2-dien-4-oate <=> H(+) + 2-Hydroxy-cis-hex-2,4-dienoate + 9,17-dioxo-1,2,3,4,10,19-hexanorandrostan-5-oate  (intracellular)
   Genes: MetaCyc_GJNO_2343_MONOMER

2. 3,4-Dihydroxy-9,10-secoandrosta-1,3,5(10)-triene-9,17-dione:oxygen 4,5-oxidoreductase (decyclizing), EC 1.13.11.25
   H(+) + 3-Hydroxy-5,9,17-trioxo-4,5:9,10-disecoandrosta-1(10),2-dien-4-oate <=> 3,4-dihydroxy-9,10-secoandrosta-1,3,5(10)-triene-9,17-dione + dioxygen  (intracellular)

3. 3-hydroxy-9,10-secoandrosta-1,3,5(10)-triene-9,17-dione,FMNH2:oxygen oxidoreductase, EC 1.14.14.12
   H(+) + H2O + 3,4-dihydroxy-9,10-secoandrosta-1,3,5(10)-triene-9,17-dione + flavin mononucleotide <=> FMNH2 + dioxygen + 3-hydroxy-9,10-secoandrosta-1,3,5(10)-triene-9,17-dione  (intracellular)

4. R09885
   3-hydroxy-9,10-secoandrosta-1,3,5(10)-triene-9,17-dione <=> 9alpha-hydroxyandrosta-1,4-diene-3,17-dione  (intracellular)

5. androsta-1,4-diene-3,17-dione,NADH:oxygen oxidoreductase (9alpha-hydroxylating), EC 1.14.13.142
   H2O + 9alpha-hydroxyandrosta-1,4-diene-3,17-dione + NAD(+) <=> H(+) + NADH(2-) + androsta-1,4-diene-3,17-dione + dioxygen  (intracellular)

6. androstenedione:acceptor Delta1-oxidoreductase, EC 1.3.99.4
   androstenedione + an oxidized electron acceptor <=> AH2 + androsta-1,4-diene-3,17-dione  (intracellular)

Subsystem: Steroid degradation